Propanoate metabolism in Streptococcus suis
Subsystem of 1307.4627 (emmamglass/Bacterial_Pathogens_GENRE_Database), a genome-scale metabolic model of Streptococcus suis. It holds 6 reactions and 6 genes.
The model file names no subsystems; reactions are grouped by the subsystem or pathway that their identifiers have in BiGG, VMH, KEGG or MetaCyc, so a group may be only a fragment of its pathway.
The model names genes by KEGG entries, such as llm:llmg_0627. These are probably homologs, not this organism's own genes.

reaction | equation | compartment | EC | gene rule | PMID
ATP:propanoate adenyltransferase | Propionate + ATP => Propionyladenylate + PPi | cytosol | 6.2.1.1, 6.2.1.17 | llm:llmg_0627 | -
Propionyladenylate:Coa Propionyltransferase | CoA + Propionyladenylate <=> AMP + H+ + Propionyl-CoA | cytosol | 6.2.1.1, 6.2.1.17 | llm:llmg_0627 | -
2-Oxobutanoate formate lyase | CoA + 2-Oxobutyrate <=> Formate + Propionyl-CoA | cytosol | 2.3.1.-, 2.3.1.54 | ssq:SSUD9_0205 | -
PTAALT-RXN | Phosphate + Propionyl-CoA <=> CoA + Propionyl phosphate | cytosol | 2.3.1.-, 2.3.1.222, 2.3.1.8 | sst:SSUST3_1087 | -
ATP:propanoate phosphotransferase | ATP + Propionate <=> Propionyl phosphate + ADP | cytosol | 2.7.2.1, 2.7.2.15 | achr:C2U31_11105 or ssk:SSUD12_0131 | -
2-Hydroxybutyrate:NAD+ oxidoreductase | 2-Hydroxybutyrate + NAD <=> NADH + H+ + 2-Oxobutyrate | cytosol | 1.1.1.27 | ssb:SSUBM407_0854 | -